One subsystem of 2702.147 (emmamglass/Gardnerella_Pangenome), a genome-scale metabolic model of Gardnerella vaginalis: 14 reactions and 15 genes.
The model file names no subsystems; reactions are grouped by the subsystem or pathway that their identifiers have in BiGG, VMH, KEGG or MetaCyc, so a group may be only a fragment of its pathway.
Identifiers like lmh:LMHCC_1455 are KEGG genes, often of other species, which seem to stand in for this genome's matching genes.

reaction | equation | compartment | EC | gene rule | PMID
rxn07588 | S-Adenosyl-L-methionine + Cobalt-precorrin 6B ⇌ Cobalt-precorrin 7 + S-Adenosyl-homocysteine + H+ | cytosol | 2.1.1.-, 2.1.1.132 | lmh:LMHCC_1455 | -
S-Adenosyl-L-Methionine:Cobalt-Precorrin-5B (C1)-Methyltransferase | Cobalt-precorrin 5B + S-Adenosyl-L-methionine ⇌ Cobalt-precorrin 6 + S-Adenosyl-homocysteine + H+ | cytosol | 2.1.1.195 | fpr:FP2_02770 or fpra:CG447_11805 or pth:PTH_0951 | -
S-adenosyl-L-methionine:precorrin-4 C11 methyltransferase | Precorrin 4 + S-Adenosyl-L-methionine ⇌ Precorrin 5 + S-Adenosyl-homocysteine + H+ | cytosol | 2.1.1.133 | metz:METMT2_0447 | -
Precorrin-4 C11-Methyltransferase | Cobalt-precorrin 4 + S-Adenosyl-L-methionine ⇌ Cobalt-precorrin 5 + S-Adenosyl-homocysteine | cytosol | 2.1.1.133 | metz:METMT2_0447 | -
Anaerobic Cobalt Chelatase | Co2+ + Sirohydrochlorin ⇌ Cobalt-precorrin 2 + 2 H+ | cytosol | 4.99.1.3 | kal:KALB_1452 | -
Magnesium-protoporphyrin IX chelatase | Mg + Protoporphyrin + H2O + ATP ⇌ Mg-protoporphyrin IX + ADP + Phosphate + 3 H+ | cytosol | 6.6.1.1 | mka:MK0192 or ssan:NX02_18490 | -
rxn11665 | Mg-Protoporphyrin IX 13-monomethyl ester + H2O + A ⇌ 13(1)-Hydroxy-Mg-protoporphyrin IX 13-monomethyl ester + AH2 | cytosol | - | cyj:Cyan7822_3999 | -
rxn11666 | 13(1)-Hydroxy-Mg-protoporphyrin IX 13-monomethyl ester + A ⇌ 13(1)-Oxo-Mg-protoporphyrin IX 13-monomethyl ester + AH2 | cytosol | - | cyj:Cyan7822_3999 | -
rxn11667 | 13(1)-Oxo-Mg-protoporphyrin IX 13-monomethyl ester + A ⇌ Divinylprotochlorophyllide + AH2 | cytosol | - | cyj:Cyan7822_3999 | -
(S)-4-Amino-5-oxopentanoate 4,5-aminomutase | L-Glutamate1-semialdehyde ⇌ 5-Aminolevulinate | cytosol | 5.4.3.8 | ckp:ckrop_1905 | -
adenosylcobyric acid synthase (glutamine-hydrolysing) | Adenosyl cobyrinate diamide + 4 H2O + 4 ATP + 4 L-Glutamine ⇌ Adenosylcobyric acid + 4 ADP + 4 Phosphate + 4 L-Glutamate + 4 H+ | cytosol | 6.3.5.10 | lgn:ABM34_00760 | -
Glutamate--Trna Ligase | tRNA-Glu + ATP + L-Glutamate ⇌ L-Glutamyl-tRNA-Glu + PPi + AMP + H+ | cytosol | 6.1.1.17, 6.1.1.24 | gva:HMPREF0424_0201 or bast:BAST_1520 | -
alpha-ribazole 5-phosphate phosphatase | alpha-Ribazole 5'-phosphate + H2O → alpha-Ribazole + Phosphate | cytosol | 3.1.3.73 | cjk:jk0669 | -
Coproporphyrinogen-Iii:S-Adenosyl-L-Methionine Oxidoreductase(Decarboxylating) | CoproporphyrinogenIII + 2 S-Adenosyl-L-methionine ⇌ ProtoporphyrinogenIX + 2 5'-Deoxyadenosine + 2 CO2 + 2 L-Methionine | cytosol | 1.3.98.3, 1.3.99.22 | dfo:Dform_00671 | -

Subsystem: Porphyrin and chlorophyll metabolism